Arginine and proline metabolism in Helicobacter pylori HP250AFiV
Subsystem of AGORA2 Helicobacter pylori HP250AFiV, a genome-scale metabolic model of Helicobacter pylori HP250AFiV, version 2.01. It holds 24 reactions and 31 genes.
Reactions are grouped by the subsystem they have in other AGORA2 strains.

- 1-Pyrroline-4-hydroxy-2-carboxylate + Water + proton ⇌ 2,5-Dioxopentanoate + Ammonium in the cytoplasm. 1-Pyrroline-4-hydroxy-2-carboxylate aminohydrolase (decyclizing) (EC 3.5.4.22), encoded by HMPREF1440_RS08175.
- 5-Deoxyadenosine + Water → 5-deoxyribose + Adenine in the cytoplasm. 5-deoxyadenosine nuclosidase, no gene assigned.
- N(2)-acetyl-L-ornithine + Carbamoyl phosphate → N-Acetyl-L-citrulline + hydrogenphosphate in the cytoplasm. N-acetylornithine carbamoyltransferase (EC 2.1.3.9), encoded by WP_001949974.1 or HMPREF1440_RS09265.
- S-Adenosyl-L-methionine + proton → S-Adenosylmethioninamine + Carbon dioxide in the cytoplasm. Adenosylmethionine Decarboxylase (EC 4.1.1.50), no gene assigned.
- 4-Guanidinobutanamide + Water → 4-Guanidinobutanoate + Ammonium in the cytoplasm. amidase (EC 3.5.1.4), encoded by HMPREF1440_RS08965.
- 4-Aminobutanoate + L-arginine ⇌ 4-Guanidinobutanoate + Ornithine in the cytoplasm. L-Arginine:glycine amidinotransferase, encoded by WP_001950121.1 or HMPREF1440_RS08125.
- 2-Oxoglutarate + Ornithine → L-Glutamate 5-semialdehyde + L-glutamate in the cytoplasm. ornithine transaminase (EC 2.6.1.13), no gene assigned.
- Water + 2-Phenylacetamide → Ammonium + phenylacetate in the cytoplasm. amidase (EC 3.5.1.4), encoded by HMPREF1440_RS08965.
- Acetamide + Water → Acetate + Ammonium in the cytoplasm. amidase (EC 3.5.1.4), encoded by HMPREF1440_RS08965.
- Acrylamide + Water → acrylate + Ammonium in the cytoplasm. amidase (EC 3.5.1.4), encoded by HMPREF1440_RS08965.
- L-arginine + proton → agmatinium(2+) + Carbon dioxide in the cytoplasm. arginine decarboxylase (EC 4.1.1.19), encoded by WP_001949206.1 or HMPREF1440_RS08570.
- agmatinium(2+) + Water → N-Carbamoylputrescine + Ammonium in the cytoplasm. Agmantine deiminase (EC 3.5.3.12), encoded by HMPREF1440_RS03315.
- creatinine + Water + proton ⇌ N-Methylhydantoin + Ammonium in the cytoplasm. Creatinine iminohydrolase, encoded by WP_000825013.1 or HMPREF1440_RS05280 or HMPREF1440_RS05270.
- 2-Oxoglutarate + erythro-4-hydroxy-L-glutamate(1-) → 4-hydroxy-2-oxoglutarate(2-) + L-glutamate in the cytoplasm. L-Erythro-4-Hydroxyglutamate:2-Oxoglutarate Aminotransferase (EC 2.6.1.1), encoded by HMPREF1440_RS05890 or WP_001949147.1.
- 4-hydroxy-2-oxoglutarate(2-) ⇌ glyoxylate + Pyruvate in the cytoplasm. 2-dehydro-3-deoxy-phosphogluconate aldolase (EC 4.1.2.14), encoded by (HMPREF1440_RS07630 and HMPREF1440_RS07630) or HMPREF1440_RS07630.
- gamma-glutamyl-gamma-butyraldehyde + Water + Nicotinamide adenine dinucleotide phosphate ⇌ gamma-glutamyl-gamma aminobutyric acid + 2 proton + Nicotinamide adenine dinucleotide phosphate - reduced in the cytoplasm. gamma-glutamyl-gamma aminobutyric acid dehydrogenase (EC 1.2.1.-), encoded by HMPREF1440_RS07430 or WP_001949375.1.
- gamma-glutamyl-gamma-butyraldehyde + Water + Nicotinamide adenine dinucleotide ⇌ gamma-glutamyl-gamma aminobutyric acid + 2 proton + Nicotinamide adenine dinucleotide - reduced in the cytoplasm. Gamma-glutamyl-gamma aminobutyric acid dehydrogenase, NAD (EC 1.2.1.-), encoded by WP_001949375.1 or HMPREF1440_RS07430.
- ATP + Reduced glutathione + Spermidine → ADP + Glutathionylspermidine + proton + hydrogenphosphate in the cytoplasm. Glutathionylspermidine synthetase (EC 6.3.1.8), encoded by WP_001949875.1.
- 5-Methylthioadenosine + Water → 5-Methylthio-D-ribose + Adenine in the cytoplasm. methylthioadenosine nucleosidase (EC 3.2.2.16), no gene assigned.
- Nicotinamide adenine dinucleotide phosphate + L-proline ⇌ 1-Pyrroline-5-carboxylate + 2 proton + Nicotinamide adenine dinucleotide phosphate - reduced in the cytoplasm. L-ProlineNADP+ 5-oxidoreductase (EC 1.5.1.2), encoded by WP_001949671.1 or HMPREF1440_RS04530.
- Nicotinamide adenine dinucleotide + L-proline → 1-Pyrroline-5-carboxylate + 2 proton + Nicotinamide adenine dinucleotide - reduced in the cytoplasm. L-ProlineNAD+ 5-Oxidoreductase (EC 1.5.1.2, 1.5.99.8), encoded by HMPREF1440_RS04530 or WP_001949671.1.
- Flavin adenine dinucleotide oxidized + L-proline → 1-Pyrroline-5-carboxylate + Flavin adenine dinucleotide reduced + proton in the cytoplasm. Proline Dehydrogenase (EC 1.5.-.-, 1.5.99.8), encoded by HMPREF1440_RS03285.
- trans-4-hydroxy-L-proline + Flavin adenine dinucleotide oxidized ⇌ L-1-Pyrroline-3-hydroxy-5-carboxylate + Flavin adenine dinucleotide reduced + proton in the cytoplasm. Proline dehydrogenase (trans-4-Hydroxy-L-proline) (EC 1.5.99.8), encoded by HMPREF1440_RS03285.
- Water + 2 proton + Urea → Carbon dioxide + 2 Ammonium in the cytoplasm. urease (EC 3.5.1.5), encoded by (HMPREF1440_RS03190 and HMPREF1440_RS03185 and HMPREF1440_RS03185) or ((HMPREF1440_RS03205 or WP_033587470.1) and HMPREF1440_RS03215 and (HMPREF1440_RS03210 or WP_000238762.1) and (HMPREF1440_RS03200 or WP_000583090.1)) or HMPREF1440_RS05040.